KBase model GCF_000009085.1: Nicotinate and nicotinamide metabolism
Organism: Campylobacter jejuni subsp. jejuni NCTC 11168 = ATCC 700819
8 reactions and 5 genes.
The model file names no subsystems; reactions are grouped by the subsystem or pathway that their identifiers have in BiGG, VMH, KEGG or MetaCyc, so a group may be only a fragment of its pathway.

1. Nicotinamide amidohydrolase (rxn00938_c0), EC 3.5.1.19, 3.5.1.4
   H2O + Nicotinamide → NH3 + Niacin  (cytosol)
   Genes: Cj0119
   KEGG R01268

2. Nicotinate D-ribonucleotide:diphosphate phosphoribosyltransferase (rxn01265_c0), EC 2.4.2.11
   PPi + Nicotinate ribonucleotide ⇌ PRPP + Niacin  (cytosol)
   Genes: Cj0230c
   KEGG R01724

3. Nicotinate-nucleotide:pyrophosphate phosphoribosyltransferase (carboxylating) (rxn02402_c0), EC 2.4.2.19
   H+ + PRPP + Quinolinate → CO2 + PPi + Nicotinate ribonucleotide  (cytosol)
   KEGG R03348

4. ATP:nicotinamide-nucleotide adenylyltransferase (rxn02155_c0), EC 2.7.7.1, 2.7.7.18
   ATP + Nicotinate ribonucleotide ⇌ PPi + Deamido-NAD  (cytosol)
   Genes: nadD [Cj1404]
   KEGG R03005

5. deamido-NAD+:ammonia ligase (AMP-forming) (rxn00138_c0), EC 6.3.1.5, 6.3.5.1
   ATP + NH3 + Deamido-NAD → NAD + PPi + AMP + 2 H+  (cytosol)
   Genes: nadE [Cj0810]
   KEGG R00189

6. ATP:NAD+ 2'-phosphotransferase (rxn00077_c0), EC 2.7.1.23
   ATP + NAD ⇌ NADP + ADP + H+  (cytosol)
   Genes: pnk [Cj0641]
   KEGG R00104

7. L-aspartate:NADP+ oxidoreductase (deaminating) (rxn05117_c0), EC 1.4.1.21
   NADP + L-Aspartate → NADPH + 2 H+ + Iminoaspartate  (cytosol)
   KEGG R07407

8. glycerone phosphate:iminosuccinate alkyltransferase (cyclizing) (rxn02988_c0), EC 2.5.1.72
   Glycerone-phosphate + Iminoaspartate → 2 H2O + Phosphate + Quinolinate  (cytosol)
   KEGG R04292

Genes: Cj0119, nadD, Cj0230c, pnk, nadE